One subsystem of Oscillatoria-nigro-viridis (paromita98/RECONSTRUCTION-OF-GENOME-SCALE-METABOLIC-MODEL), a genome-scale metabolic model of an organism or community that the file does not name: 7 reactions and 5 genes.

- H2O + O2 + Putrescine -> NH3 + H2O2 + 4-Aminobutanal in the cytosol. Putrescine:oxygen oxidoreductase (deaminating) (EC 1.4.3.22), no gene assigned.
- H2O + O2 + Histamine -> NH3 + H2O2 + Imidazole acetaldehyde in the cytosol. 1H-Imidazole-4-ethanamine:oxygen oxidoreductase (deaminating) (copper-containing) (EC 1.4.3.22), no gene assigned.
- H2O + O2 + Tryptamine -> NH3 + H2O2 + Indoleacetaldehyde in the cytosol. Tryptamine:oxygen oxidoreductase(deaminating)(flavin-containing) (EC 1.4.3.4, 1.4.3.9), no gene assigned.
- H2O + Betaine aldehyde + NAD -> 2 H+ + NADH + BET in the cytosol. p-cumic alcohol:NAD+ oxidoreductase (EC 1.2.1.8), encoded by NC_019729_1_153393_152011 or NC_019729_1_2987684_2989192 or NC_019729_1_3263747_3262245 or NC_019729_1_5121568_5123121 or NC_019729_1_976264_977718.
- H2O + Betaine aldehyde + NADP <-> 2 H+ + NADPH + BET in the cytosol. p-Cumic alcohol:NADP+ oxidoreductase (EC 1.2.1.8), encoded by NC_019729_1_153393_152011 or NC_019729_1_2987684_2989192 or NC_019729_1_3263747_3262245 or NC_019729_1_5121568_5123121 or NC_019729_1_976264_977718.
- H2O + O2 + 1,3-Propanediamine -> NH3 + H2O2 + 3-Aminopropanal in the cytosol. primary-amine oxidase (EC 1.4.3.22), no gene assigned.
- H2O + O2 + N-Methylputrescine -> NH3 + H2O2 + 4-Methylaminobutanal in the cytosol. rxn03639 (EC 1.4.3.22), no gene assigned.

Genes: NC_019729_1_153393_152011, NC_019729_1_2987684_2989192, NC_019729_1_3263747_3262245, NC_019729_1_5121568_5123121, NC_019729_1_976264_977718

Subsystem: beta-alanine biosynthesis I